One subsystem of 2702.333 (emmamglass/bacterialvaginosis_interactions), a genome-scale metabolic model of Gardnerella vaginalis: 5 reactions and 2 genes.
The model file names no subsystems; reactions are grouped by the subsystem or pathway that their identifiers have in BiGG, VMH, KEGG or MetaCyc, so a group may be only a fragment of its pathway.
The model names genes by KEGG entries, such as bbf:BBB_0459. These are probably homologs, not this organism's own genes.

1. R06099, EC 3.2.1.23
   LacCer + H2O <=> alpha-D-Galactose + Glucocerebroside  (cytosol)
   Genes: bbf:BBB_0459

2. Sulfatide sulfohydrolase, EC 3.1.6.1, 3.1.6.8
   Sulfatide + H2O <=> Cerebroside + Sulfate + H+  (cytosol)
   Genes: vir:X953_15095

3. Sphinganine Kinase, EC 2.7.1.91
   Sphinganine + ATP <=> Sphinganine 1-phosphate + ADP + H+  (cytosol)

4. 3-oxosphinganine synthetase, EC 2.3.1.50
   L-Serine + H+ + Palmitoyl-CoA <=> 3-Dehydrosphinganine + CoA + CO2  (cytosol)

5. Sphinganine:NADP+ 3-oxidoreductase, EC 1.1.1.102
   NADP + Sphinganine <=> NADPH + H+ + 3-Dehydrosphinganine  (cytosol)

Genes: bbf:BBB_0459, vir:X953_15095

Subsystem: Sphingolipid metabolism